Pathway: Nitrotoluene degradation - Alteromonas mediterranea UM7
KEGG pathway amai00633
Organism: Alteromonas mediterranea UM7 (Prokaryotes > Bacteria > other Gammaproteobacteria > Alteromonas)
The steps and any description are KEGG's general ones. This genome's genes are matched to them by orthology.
Class: Metabolism > Xenobiotics biodegradation and metabolism

Reactions:
Trinitrotoluene => 4-Hydroxylamino-2,6-dinitrotoluene. Trinitrotoluene + 2 NADPH + 2 H+ <=> 4-Hydroxylamino-2,6-dinitrotoluene + 2 NADP+ + H2O (R08014, EC 1.-.-.-). Catalysed by N-ethylmaleimide reductase: I635_15760.
2,4-Diamino-6-nitrotoluene <=> 2,4-Diamino-6-hydroxylaminotoluene (R08034, EC 1.12.99.6). Catalysed by hydrogenase large subunit: I635_01535; hydrogenase small subunit: I635_01530.
Trinitrotoluene => 4-Hydroxylamino-2,6-dinitrotoluene. Trinitrotoluene + 2 NADH + 2 H+ <=> 4-Hydroxylamino-2,6-dinitrotoluene + 2 NAD+ + H2O (R08017, EC 1.-.-.-). Catalysed by N-ethylmaleimide reductase: I635_15760.
Trinitrotoluene => 2-Hydroxylamino-4,6-dinitrotoluene. Trinitrotoluene + 2 NADH + 2 H+ <=> 2-Hydroxylamino-4,6-dinitrotoluene + 2 NAD+ + H2O (R08042, EC 1.-.-.-). Catalysed by N-ethylmaleimide reductase: I635_15760.
